oleate beta-oxidation (isomerase-dependent, yeast) in Saccharomyces cerevisiae
Subsystem of Saccharomyces cerevisiae_ActSeekN--2459.900716071449-2881.031673918169 (SandraCastilloPriego/CarveFungi), a genome-scale metabolic model of Saccharomyces cerevisiae. It holds 5 reactions and 2 genes.
The model file names no subsystems; reactions are grouped by the subsystem or pathway that their identifiers have in BiGG, VMH, KEGG or MetaCyc, so a group may be only a fragment of its pathway.

1. Delta3-Delta2-enoyl-CoA isomerase (5.3.3.8)_1, EC 5.3.3.21
   (3Z)-decenoyl-CoA ⇌ (2E)-decenoyl-CoA  (cytosol)
   Genes: NP_013386.1 or NP_014823.3

2. Delta3-Delta2-enoyl-CoA isomerase (5.3.3.8)_1, EC 5.3.3.21
   (3Z)-decenoyl-CoA ⇌ (2E)-decenoyl-CoA  (peroxisome)

3. 3-cis-Dodecenoyl-CoA delta3-cis-delta2-trans-isomerase (5.3.3.8)_1, EC 5.3.3.21
   (3E)-dodecenoyl-CoA ⇌ (2E)-dodecenoyl-CoA  (cytosol)
   Genes: NP_013386.1 or NP_014823.3

4. 3-cis-Dodecenoyl-CoA delta3-cis-delta2-trans-isomerase (5.3.3.8)_1, EC 5.3.3.21
   (3E)-dodecenoyl-CoA ⇌ (2E)-dodecenoyl-CoA  (peroxisome)

5. Delta3-Delta2-enoyl-CoA isomerase (5.3.3.8)_1, EC 5.3.3.21
   (3Z)-octenoyl-CoA ⇌ (2E)-octenoyl-CoA  (peroxisome)